KBase model GCF_001027285.1: Terpenoid backbone biosynthesis
Organism: Archangium gephyra
9 reactions and 10 genes.
The model file names no subsystems; reactions are grouped by the subsystem or pathway that their identifiers have in BiGG, VMH, KEGG or MetaCyc, so a group may be only a fragment of its pathway.

- 2 NADPH + 2 H+ + HMG-CoA => 2 NADP + CoA + Mevalonic acid in the cytosol. (R)-Mevalonate:NADP+ oxidoreductase (CoA acylating) (EC 1.1.1.34), no gene assigned.
- ATP + Mevalonic acid <=> ADP + H+ + 5-phosphomevalonate in the cytosol. ATP:(R)-mevalonate 5-phosphotransferase (EC 2.7.1.36), encoded by AA314_RS18680.
- ATP + H+ + 5-phosphomevalonate <=> ADP + 5-diphosphomevalonate in the cytosol. ATP:(R)-5-phosphomevalonate phosphotransferase (EC 2.7.4.2), encoded by AA314_RS18690.
- ATP + 5-diphosphomevalonate => ADP + Phosphate + CO2 + Isopentenyldiphosphate in the cytosol. ATP:(R)-5-diphosphomevalonate carboxy-lyase (adding ATP; isopentenyl-diphosphate-forming) (EC 4.1.1.33), encoded by AA314_RS18685.
- Isopentenyldiphosphate + Farnesyldiphosphate => PPi + H+ + Geranylgeranyl diphosphate in the cytosol. trans,trans-Farnesyl-diphosphate:isopentenyl-diphosphate farnesyltranstransferase (EC 2.5.1.29), encoded by (AA314_RS26250 and AA314_RS25135) or AA314_RS25445.
- Isopentenyldiphosphate <=> DMAPP in the cytosol. Isopentenyl-diphosphate delta3-delta2-isomerase (EC 5.3.3.2), encoded by AA314_RS18670.
- Isopentenyldiphosphate + DMAPP => PPi + H+ + Geranyldiphosphate in the cytosol. Dimethylallyl-diphosphate:isopentenyl-diphosphate (EC 2.5.1.1), encoded by AA314_RS21195 and AA314_RS26250 and AA314_RS25135.
- Isopentenyldiphosphate + Geranyldiphosphate => PPi + H+ + Farnesyldiphosphate in the cytosol. Geranyl-diphosphate:isopentenyl-diphosphate geranyltrans-transferase (EC 2.5.1.10), encoded by AA314_RS21195 and AA314_RS26250 and AA314_RS25135.
- 8 Isopentenyldiphosphate + Farnesyldiphosphate <=> 8 PPi + 8 H+ + Bactoprenyl diphosphate in the cytosol. Undecaprenyl diphosphate synthase (EC 2.5.1.31), encoded by AA314_RS08220 and AA314_RS35375.